Cardiolipin Biosynthesis CL(18:2(9Z,12Z)/16:1(9Z)/18:1(9Z)/18:0) (SMP0656977)

Organism: Rattus norvegicus
Category: Metabolite Pathway / Metabolic
Propagated by homology from SMP0217076

Summary
Cardiolipin (CL) is an important component of the inner mitochondrial membrane where it constitutes about 20% of the total lipid composition. It is essential for the optimal function of numerous enzymes that are involved in mitochondrial energy metabolism (Wikipedia). Cardiolipin biosynthesis occurs mainly in the mitochondria, but there also exists an alternative synthesis route for CDP-diacylglycerol that takes place in the endoplasmic reticulum. This second route may supplement this pathway. All membrane-localized enzymes are coloured dark green in the image. First, dihydroxyacetone phosphate (or glycerone phosphate) from glycolysis is used by the cytosolic enzyme glycerol-3-phosphate dehydrogenase [NAD(+)] to synthesize sn-glycerol 3-phosphate. Second, the mitochondrial outer membrane enzyme glycerol-3-phosphate acyltransferase esterifies an acyl-group to the sn-1 position of sn-glycerol 3-phosphate to form 1-acyl-sn-glycerol 3-phosphate (lysophosphatidic acid or LPA). Third, the enzyme 1-acyl-sn-glycerol-3-phosphate acyltransferase converts LPA into phosphatidic acid (PA or 1,2-diacyl-sn-glycerol 3-phosphate) by esterifying an acyl-group to the sn-2 position of the glycerol backbone. PA is then transferred to the inner mitochondrial membrane to continue cardiolipin synthesis. Fourth, magnesium-dependent phosphatidate cytidylyltransferase catalyzes the conversion of PA into CDP-diacylglycerol. Fifth, CDP-diacylglycerol--glycerol-3-phosphate 3-phosphatidyltransferase synthesizes phosphatidylglycerophosphate (PGP). Sixth, phosphatidylglycerophosphatase and protein-tyrosine phosphatase dephosphorylates PGP to form phosphatidylglycerol (PG). Last, cardiolipin synthase catalyzes the synthesis of cardiolipin by transferring a phosphatidyl group from a second CDP-diacylglycerol to PG. It requires a divalent metal cation cofactor.

References
PMID 15057822, PMID 22673903, PMID 15489334, PMID 15632090